KBase model GCF_000724625.1: Alternate Carbon Metabolism
Organism: Fimbriimonas ginsengisoli Gsoil 348
4 reactions and 13 genes.
The model file names no subsystems; reactions are grouped by the subsystem or pathway that their identifiers have in BiGG, VMH, KEGG or MetaCyc, so a group may be only a fragment of its pathway.

reaction | equation | compartment | EC | gene rule | PMID
Lactose galactohydrolase | H2O + LACT <-> D-Glucose + Galactose | cytosol | 3.2.1.108, 3.2.1.23 | OP10G_RS12690 and OP10G_RS13375 and OP10G_RS23920 and OP10G_RS03395 and OP10G_RS01515 and OP10G_RS05015 and OP10G_RS09545 and OP10G_RS09565 and OP10G_RS15760 and OP10G_RS04620 and OP10G_RS04520 | -
Glycolate oxidase | Glycolate + Ubiquinone-8 <-> Glyoxalate + Ubiquinol-8 | cytosol | - | OP10G_RS08580 and OP10G_RS08600 | -
Glycolate oxidase | Glycolate + Menaquinone 8 -> Glyoxalate + Menaquinol 8 | cytosol | - | OP10G_RS08580 and OP10G_RS08600 | -
Glycolate oxidase | Glycolate + 2-Demethylmenaquinone 8 -> Glyoxalate + 2-Demethylmenaquinol 8 | cytosol | - | OP10G_RS08580 and OP10G_RS08600 | -

Genes: OP10G_RS12690, OP10G_RS13375, OP10G_RS23920, OP10G_RS03395, OP10G_RS01515, OP10G_RS05015, OP10G_RS09545, OP10G_RS09565, OP10G_RS15760, OP10G_RS04620, OP10G_RS04520, OP10G_RS08580, OP10G_RS08600